One subsystem of mmc4 (jimkell/mostSandbox), a genome-scale metabolic model of Streptococcus pyogenes: 3 reactions.
The model file names no subsystems; reactions are grouped by the subsystem or pathway that their identifiers have in BiGG, VMH, KEGG or MetaCyc, so a group may be only a fragment of its pathway.

1. succinyl-diaminopimelate desuccinylase, EC 3.5.1.18
   H2O + N-Succinyl-LL-2,6-diaminoheptanedioate → LL-2,6-Diaminoheptanedioate + Succinate  (cytosol)
   Genes: unknown gene

2. homoserine kinase, EC 2.7.1.39
   ATP + L-Homoserine → ADP + H+ + O-Phospho-L-homoserine  (cytosol)
   Genes: unknown gene

3. threonine synthase, EC 4.2.3.1
   H2O + O-Phospho-L-homoserine → Phosphate + L-Threonine  (cytosol)
   Genes: unknown gene

Subsystem: Threonine and Lysine Metabolism